Keratan sulfate degradation in Homo sapiens
Subsystem of model_modified (SysBioChalmers/EnzymeConstrained_humanModels), a genome-scale metabolic model of Homo sapiens. It holds 76 reactions and 13 genes.

reaction | equation | compartment | EC | gene rule | PMID
HMR_7373 | H2O + keratan sulfate I → 6-deoxy-L-galactose + keratan sulfate I, degradation product 1 | extracellular | 3.2.1.51 | FUCA2 or FUCA1 | -
HMR_7375 | H2O + keratan sulfate I → 6-deoxy-L-galactose + keratan sulfate I, degradation product 1 | lysosome | 3.2.1.51 | FUCA2 or FUCA1 | -
HMR_7376 | H2O + keratan sulfate I, degradation product 1 → L-asparagine + keratan sulfate I, degradation product 2 | lysosome | 3.5.1.26 | AGA | -
HMR_7377 | H2O + keratan sulfate I, degradation product 2 → keratan sulfate I, degradation product 3 + N-acetylglucosamine | lysosome | 3.2.1.96 | ENGASE | -
HMR_7378 | H2O + keratan sulfate I, degradation product 3 → keratan sulfate I, degradation product 4 + N-acetylneuraminate | lysosome | 3.1.6.4, 3.2.1.18, 3.2.1.23, 3.4.16.5 | CTSA or GALNS or GLB1 or NEU1 | -
HMR_7379 | H2O + keratan sulfate I, degradation product 4 → H+ + keratan sulfate I, degradation product 5 + sulfate | lysosome | 3.1.6.4, 3.2.1.18, 3.2.1.23, 3.4.16.5 | CTSA or GALNS or GLB1 or NEU1 | -
HMR_7380 | 2 H2O + keratan sulfate I, degradation product 5 → 2 galactose + keratan sulfate I, degradation product 6 | lysosome | 3.1.6.4, 3.2.1.18, 3.2.1.23, 3.4.16.5 | CTSA or GALNS or GLB1 or NEU1 | -
HMR_7381 | H2O + keratan sulfate I, degradation product 6 → H+ + keratan sulfate I, degradation product 7 + sulfate | lysosome | 3.1.6.14 | GNS | -
HMR_7383 | 2 H2O + keratan sulfate I, degradation product 7 → keratan sulfate I, degradation product 8 + 2 N-acetylglucosamine | lysosome | 3.2.1.52 | HEXB or HEXD or HEXA | -
HMR_7384 | H2O + keratan sulfate I, degradation product 8 → galactose + keratan sulfate I, degradation product 9 | lysosome | 3.1.6.4, 3.2.1.18, 3.2.1.23, 3.4.16.5 | CTSA or GALNS or GLB1 or NEU1 | -
HMR_7385 | H2O + keratan sulfate I, degradation product 9 → H+ + keratan sulfate I, degradation product 10 + sulfate | lysosome | 3.1.6.14 | GNS | -
HMR_7386 | H2O + keratan sulfate I, degradation product 10 → keratan sulfate I, degradation product 11 + N-acetylglucosamine | lysosome | 3.2.1.52 | HEXB or HEXD or HEXA | -
HMR_7388 | H2O + keratan sulfate I, degradation product 11 → galactose + keratan sulfate I, degradation product 12 | lysosome | 3.1.6.4, 3.2.1.18, 3.2.1.23, 3.4.16.5 | CTSA or GALNS or GLB1 or NEU1 | -
HMR_7389 | H2O + keratan sulfate I, degradation product 12 → H+ + keratan sulfate I, degradation product 13 + sulfate | lysosome | 3.1.6.14 | GNS | -
HMR_7390 | H2O + keratan sulfate I, degradation product 13 → keratan sulfate I, degradation product 14 + N-acetylglucosamine | lysosome | 3.2.1.52 | HEXB or HEXD or HEXA | -
HMR_7392 | H2O + keratan sulfate I, degradation product 14 → galactose + keratan sulfate I, degradation product 15 | lysosome | 3.1.6.4, 3.2.1.18, 3.2.1.23, 3.4.16.5 | CTSA or GALNS or GLB1 or NEU1 | -
HMR_7393 | H2O + keratan sulfate I, degradation product 15 → H+ + keratan sulfate I, degradation product 16 + sulfate | lysosome | 3.1.6.14 | GNS | -
HMR_7394 | H2O + keratan sulfate I, degradation product 16 → keratan sulfate I, degradation product 17 + N-acetylglucosamine | lysosome | 3.2.1.52 | HEXB or HEXD or HEXA | -
HMR_7396 | H2O + keratan sulfate I, degradation product 17 → galactose + keratan sulfate I, degradation product 18 | lysosome | 3.1.6.4, 3.2.1.18, 3.2.1.23, 3.4.16.5 | CTSA or GALNS or GLB1 or NEU1 | -
HMR_7397 | H2O + keratan sulfate I, degradation product 18 → H+ + keratan sulfate I, degradation product 19 + sulfate | lysosome | 3.1.6.14 | GNS | -
HMR_7399 | H2O + keratan sulfate I, degradation product 19 → keratan sulfate I, degradation product 20 + N-acetylglucosamine | lysosome | 3.2.1.52 | HEXB or HEXD or HEXA | -
HMR_7400 | H2O + keratan sulfate I, degradation product 20 → galactose + keratan sulfate I, degradation product 21 | lysosome | 3.1.6.4, 3.2.1.18, 3.2.1.23, 3.4.16.5 | CTSA or GALNS or GLB1 or NEU1 | -
HMR_7401 | H2O + keratan sulfate I, degradation product 21 → H+ + keratan sulfate I, degradation product 22 + sulfate | lysosome | 3.1.6.14 | GNS | -
HMR_7402 | H2O + keratan sulfate I, degradation product 22 → keratan sulfate I, degradation product 23 + N-acetylglucosamine | lysosome | 3.2.1.52 | HEXB or HEXD or HEXA | -
HMR_7404 | H2O + keratan sulfate I, degradation product 23 → galactose + keratan sulfate I, degradation product 24 | lysosome | 3.1.6.4, 3.2.1.18, 3.2.1.23, 3.4.16.5 | CTSA or GALNS or GLB1 or NEU1 | -
HMR_7405 | H2O + keratan sulfate I, degradation product 24 → H+ + keratan sulfate I, degradation product 25 + sulfate | lysosome | 3.1.6.14 | GNS | -
HMR_7406 | H2O + keratan sulfate I, degradation product 25 → keratan sulfate I, degradation product 26 + N-acetylglucosamine | lysosome | 3.2.1.52 | HEXB or HEXD or HEXA | -
HMR_7408 | H2O + keratan sulfate I, degradation product 26 → galactose + keratan sulfate I, degradation product 27 | lysosome | 3.1.6.4, 3.2.1.18, 3.2.1.23, 3.4.16.5 | CTSA or GALNS or GLB1 or NEU1 | -
HMR_7409 | H2O + keratan sulfate I, degradation product 27 → H+ + keratan sulfate I, degradation product 28 + sulfate | lysosome | 3.1.6.14 | GNS | -
HMR_7410 | H2O + keratan sulfate I, degradation product 28 → keratan sulfate I, degradation product 29 + N-acetylglucosamine | lysosome | 3.2.1.52 | HEXB or HEXD or HEXA | -
HMR_7412 | H2O + keratan sulfate I, degradation product 29 → galactose + keratan sulfate I, degradation product 30 | lysosome | 3.1.6.4, 3.2.1.18, 3.2.1.23, 3.4.16.5 | CTSA or GALNS or GLB1 or NEU1 | -
HMR_7413 | H2O + keratan sulfate I, degradation product 30 → H+ + keratan sulfate I, degradation product 31 + sulfate | lysosome | 3.1.6.14 | GNS | -
HMR_7414 | H2O + keratan sulfate I, degradation product 31 → keratan sulfate I, degradation product 32 + N-acetylglucosamine | lysosome | 3.2.1.52 | HEXB or HEXD or HEXA | -
HMR_7416 | H2O + keratan sulfate I, degradation product 32 → galactose + keratan sulfate I, degradation product 33 | lysosome | 3.1.6.4, 3.2.1.18, 3.2.1.23, 3.4.16.5 | CTSA or GALNS or GLB1 or NEU1 | -
HMR_7417 | H2O + keratan sulfate I, degradation product 33 → H+ + keratan sulfate I, degradation product 34 + sulfate | lysosome | 3.1.6.14 | GNS | -
HMR_7419 | H2O + keratan sulfate I, degradation product 34 → keratan sulfate I, degradation product 35 + N-acetylglucosamine | lysosome | 3.2.1.52 | HEXB or HEXD or HEXA | -
HMR_7420 | H2O + keratan sulfate I, degradation product 35 → galactose + keratan sulfate I, degradation product 36 | lysosome | 3.1.6.4, 3.2.1.18, 3.2.1.23, 3.4.16.5 | CTSA or GALNS or GLB1 or NEU1 | -
HMR_7421 | H2O + keratan sulfate I, degradation product 36 → H+ + keratan sulfate I, degradation product 37 + sulfate | lysosome | 3.1.6.14 | GNS | -
HMR_7422 | H2O + keratan sulfate I, degradation product 37 → keratan sulfate I, degradation product 38 + N-acetylglucosamine | lysosome | 3.2.1.52 | HEXB or HEXD or HEXA | -
HMR_7424 | H2O + keratan sulfate I, degradation product 38 → galactose + keratan sulfate I, degradation product 39 | lysosome | 3.1.6.4, 3.2.1.18, 3.2.1.23, 3.4.16.5 | CTSA or GALNS or GLB1 or NEU1 | -
HMR_7425 | H2O + keratan sulfate I, degradation product 39 → keratan sulfate I, degradation product 40 + N-acetylglucosamine | lysosome | 3.2.1.52 | HEXB or HEXD or HEXA | -
HMR_7426 | H2O + keratan sulfate I, degradation product 40 → galactose + keratan sulfate I, degradation product 41 | lysosome | 3.1.6.4, 3.2.1.18, 3.2.1.23, 3.4.16.5 | CTSA or GALNS or GLB1 or NEU1 | -
HMR_7427 | H2O + keratan sulfate I, degradation product 41 → (alpha-D-mannosyl)2-beta-D-mannosyl-N-acetylglucosamine + N-acetylglucosamine | lysosome | 3.2.1.52 | HEXB or HEXD or HEXA | -
HMR_7423 | 2 H2O + keratan sulfate I, degradation product 36 → H+ + keratan sulfate I, degradation product 38 + N-acetylglucosamine + sulfate | lysosome | 3.2.1.52 | HEXB or HEXD or HEXA | -
HMR_7418 | 2 H2O + keratan sulfate I, degradation product 33 → H+ + keratan sulfate I, degradation product 35 + N-acetylglucosamine + sulfate | lysosome | 3.2.1.52 | HEXB or HEXD or HEXA | -
HMR_7415 | 2 H2O + keratan sulfate I, degradation product 30 → H+ + keratan sulfate I, degradation product 32 + N-acetylglucosamine + sulfate | lysosome | 3.2.1.52 | HEXB or HEXD or HEXA | -
HMR_7411 | 2 H2O + keratan sulfate I, degradation product 27 → H+ + keratan sulfate I, degradation product 29 + N-acetylglucosamine + sulfate | lysosome | 3.2.1.52 | HEXB or HEXD or HEXA | -
HMR_7407 | 2 H2O + keratan sulfate I, degradation product 24 → H+ + keratan sulfate I, degradation product 26 + N-acetylglucosamine + sulfate | lysosome | 3.2.1.52 | HEXB or HEXD or HEXA | -
HMR_7403 | 2 H2O + keratan sulfate I, degradation product 21 → H+ + keratan sulfate I, degradation product 23 + N-acetylglucosamine + sulfate | lysosome | 3.2.1.52 | HEXB or HEXD or HEXA | -
HMR_7398 | 2 H2O + keratan sulfate I, degradation product 18 → H+ + keratan sulfate I, degradation product 20 + N-acetylglucosamine + sulfate | lysosome | 3.2.1.52 | HEXB or HEXD or HEXA | -
HMR_7395 | 2 H2O + keratan sulfate I, degradation product 15 → H+ + keratan sulfate I, degradation product 17 + N-acetylglucosamine + sulfate | lysosome | 3.2.1.52 | HEXB or HEXD or HEXA | -
HMR_7391 | 2 H2O + keratan sulfate I, degradation product 12 → H+ + keratan sulfate I, degradation product 14 + N-acetylglucosamine + sulfate | lysosome | 3.2.1.52 | HEXB or HEXD or HEXA | -
HMR_7387 | 2 H2O + keratan sulfate I, degradation product 9 → H+ + keratan sulfate I, degradation product 11 + N-acetylglucosamine + sulfate | lysosome | 3.2.1.52 | HEXB or HEXD or HEXA | -
HMR_7382 | 3 H2O + keratan sulfate I, degradation product 6 → H+ + keratan sulfate I, degradation product 8 + 2 N-acetylglucosamine + sulfate | lysosome | 3.2.1.52 | HEXB or HEXD or HEXA | -
HMR_7455 | H2O + keratan sulfate II (core 2-linked) → keratan sulfate II (core 2-linked), degradation product 1 + N-acetylneuraminate | lysosome | 3.1.6.4, 3.2.1.18, 3.2.1.23, 3.4.16.5 | CTSA or GALNS or GLB1 or NEU1 | -
HMR_7456 | H2O + keratan sulfate II (core 2-linked), degradation product 1 → H+ + keratan sulfate II (core 2-linked), degradation product 2 + sulfate | lysosome | 3.1.6.4, 3.2.1.18, 3.2.1.23, 3.4.16.5 | CTSA or GALNS or GLB1 or NEU1 | -
HMR_7457 | 2 H2O + keratan sulfate II (core 2-linked), degradation product 2 → 2 galactose + keratan sulfate II (core 2-linked), degradation product 3 | lysosome | 3.1.6.4, 3.2.1.18, 3.2.1.23, 3.4.16.5 | CTSA or GALNS or GLB1 or NEU1 | -
HMR_7458 | H2O + keratan sulfate II (core 2-linked), degradation product 3 → H+ + keratan sulfate II (core 2-linked), degradation product 4 + sulfate | lysosome | 3.1.6.14 | GNS | -
HMR_7460 | H2O + keratan sulfate II (core 2-linked), degradation product 4 → keratan sulfate II (core 2-linked), degradation product 5 + N-acetylglucosamine | lysosome | 3.2.1.52 | HEXB or HEXD or HEXA | -
HMR_7461 | H2O + keratan sulfate II (core 2-linked), degradation product 5 → galactose + keratan sulfate II (core 2-linked), degradation product 6 | lysosome | 3.1.6.4, 3.2.1.18, 3.2.1.23, 3.4.16.5 | CTSA or GALNS or GLB1 or NEU1 | -
HMR_7462 | 2 H2O + keratan sulfate II (core 2-linked), degradation product 6 → H+ + keratan sulfate II (core 2-linked), degradation product 8 + N-acetylglucosamine + sulfate | lysosome | 3.2.1.52 | HEXB or HEXD or HEXA | -
HMR_7465 | H2O + keratan sulfate II (core 2-linked), degradation product 8 → galactose + keratan sulfate II (core 2-linked), degradation product 9 | lysosome | 3.1.6.4, 3.2.1.18, 3.2.1.23, 3.4.16.5 | CTSA or GALNS or GLB1 or NEU1 | -
HMR_7466 | H2O + keratan sulfate II (core 2-linked), degradation product 9 → F1alpha + N-acetylglucosamine | lysosome | 3.2.1.52 | HEXB or HEXD or HEXA | -
HMR_7467 | F1alpha + H2O → core 6 + galactose | lysosome | 3.1.6.4, 3.2.1.18, 3.2.1.23, 3.4.16.5 | CTSA or GALNS or GLB1 or NEU1 | -
HMR_7468 | core 6 + H2O → N-acetylglucosamine + Tn-antigen | lysosome | - | - | -
Alpha-N-Acetylgalactosaminidase | H+ + Tn-antigen + UDP → L-serine + UDP-N-acetyl-D-galactosamine | lysosome | 3.2.1.49 | NAGA | -
N-Acetylgalactosaminidase, Alpha- | H+ + Tn-antigen + UDP → UDP-N-acetyl-D-galactosamine + Protein-Linked Serine Or Threonine Residue (O-Glycosylation Site) | lysosome | 3.2.1.49 | NAGA | 2174888, 2551294
HMR_7463 | H2O + keratan sulfate II (core 2-linked), degradation product 6 → H+ + keratan sulfate II (core 2-linked), degradation product 7 + sulfate | lysosome | 3.1.6.14 | GNS | -
HMR_7464 | H2O + keratan sulfate II (core 2-linked), degradation product 7 → keratan sulfate II (core 2-linked), degradation product 8 + N-acetylglucosamine | lysosome | 3.2.1.52 | HEXB or HEXD or HEXA | -
HMR_7459 | 2 H2O + keratan sulfate II (core 2-linked), degradation product 3 → H+ + keratan sulfate II (core 2-linked), degradation product 5 + N-acetylglucosamine + sulfate | lysosome | 3.2.1.52 | HEXB or HEXD or HEXA | -
HMR_7484 | H2O + keratan sulfate II (core 4-linked) → keratan sulfate II (core 4-linked), degradation product 1 + N-acetylneuraminate | lysosome | 3.1.6.4, 3.2.1.18, 3.2.1.23, 3.4.16.5 | CTSA or GALNS or GLB1 or NEU1 | -
HMR_7485 | H2O + keratan sulfate II (core 4-linked), degradation product 1 → H+ + keratan sulfate II (core 4-linked), degradation product 2 + sulfate | lysosome | 3.1.6.4, 3.2.1.18, 3.2.1.23, 3.4.16.5 | CTSA or GALNS or GLB1 or NEU1 | -
HMR_7486 | 2 H2O + keratan sulfate II (core 4-linked), degradation product 2 → 2 galactose + keratan sulfate II (core 4-linked), degradation product 3 | lysosome | 3.1.6.4, 3.2.1.18, 3.2.1.23, 3.4.16.5 | CTSA or GALNS or GLB1 or NEU1 | -
HMR_7487 | H2O + keratan sulfate II (core 4-linked), degradation product 3 → H+ + keratan sulfate II (core 4-linked), degradation product 4 + sulfate | lysosome | 3.1.6.14 | GNS | -
HMR_7489 | 2 H2O + keratan sulfate II (core 4-linked), degradation product 4 → keratan sulfate II (core 2-linked), degradation product 5 + 2 N-acetylglucosamine | lysosome | 3.2.1.52 | HEXB or HEXD or HEXA | -
HMR_7488 | 3 H2O + keratan sulfate II (core 4-linked), degradation product 3 → H+ + keratan sulfate II (core 2-linked), degradation product 5 + 2 N-acetylglucosamine + sulfate | lysosome | 3.2.1.52 | HEXB or HEXD or HEXA | -